Exchange and demand reactions in Synechococcus sp. JA-2-3B'a(2-13)
Subsystem of KBase model GCF_000013225.1, a genome-scale metabolic model of Synechococcus sp. JA-2-3B'a(2-13). It holds 67 reactions.

Boundary reactions, extracellular space, leaves the system: Arsenate; Gly-Gln; CO2; Gly-Tyr; Carnitine; Gly-Phe; Amylotriose; Glycerol-3-phosphate; ala-L-asp-L; Gly-Cys; Thyminose; ala-L-glu-L; BET; L-Aspartate; Gly-Leu; Choline sulfate; L-Isoleucine; Hg2+; gly-glu-L; met-L-ala-L; L-Valine; Maltose; Ala-His; Gly-Met; Choline; L-Leucine; Cys-Gly; Spermidine; H2S2O3; ala-L-Thr-L; Maltohexaose; 4-Hydroxy-benzylalcohol; D-Ribose; Ala-Gln; Cd2+; Arsenite; Cbl; L-alanylglycine; Ala-Leu; gly-pro-L; BIOT; L-Glutamate; gly-asp-L; gly-asn-L; Putrescine; Pb; L-Arabinose; L-Proline.

Boundary reactions, extracellular space, both ways: Co2+; Zn2+; Mg; Cl-; Mn2+; fe3; D-Glucose; NH3; Na+; Phosphate; Ca2+; K+; O2; H+; H2O; Cu2+; Sulfate.

Boundary reactions, cytosol, leaves the system: glycogen(n-1); Biomass.